C5-branched dibasic acid metabolism in an organism or community that the file does not name
Subsystem of HMR_ecModel (SysBioChalmers/EnzymeConstrained_humanModels), a genome-scale metabolic model of an organism or community that the file does not name. It holds 6 reactions.
The model file names no subsystems; reactions are grouped by the subsystem or pathway that their identifiers have in BiGG, VMH, KEGG or MetaCyc, so a group may be only a fragment of its pathway.

1. HMR_8664, EC 4.2.1.56
   (3S)-citramalyl-CoA → H2O + itaconyl-CoA  (mitochondria)

2. (reversible), EC 4.2.1.56
   H2O + itaconyl-CoA → (3S)-citramalyl-CoA  (mitochondria)

3. HMR_8665, EC 4.2.1.56
   (3S)-citramalyl-CoA → H2O + mesaconyl-CoA  (mitochondria)

4. HMR_8669
   H2O + mesaconyl-CoA → acetyl-CoA + pyruvate  (mitochondria)

5. (reversible), EC 4.2.1.56
   H2O + mesaconyl-CoA → (3S)-citramalyl-CoA  (mitochondria)

6. HMR_8666, EC 4.1.3.25
   (3S)-citramalyl-CoA → acetyl-CoA + pyruvate  (mitochondria)